One subsystem of AGORA2 Enterococcus faecalis SF5039, a genome-scale metabolic model of Enterococcus faecalis SF5039, version 2.01: 9 reactions and 6 genes.

reaction | equation | compartment | EC | gene rule | PMID
Myo-Inositol 1-Phosphatase | H2O + 1D-myo-inositol 1-phosphate(2-) → myo-inositol + phosphate | cytosol | 3.1.3.25 | WUI_RS19055 | -
inositol 2 dehydrogenase | myo-inositol + NAD+ → 2-Inosose + H+ + NADH | cytosol | 1.1.1.18 | WUI_RS18470 | -
2-Inosose dehydratase | 2-Inosose → D-2,3-Diketo 4-deoxy-epi-inositol + H2O | cytosol | 4.2.1.44 | WUI_RS18465 | -
D-2,3-Diketo 4-deoxy-epi-inositol dehydratase | D-2,3-Diketo 4-deoxy-epi-inositol + H2O → 2-deoxy-5-keto-D-gluconic acid + H+ | cytosol | 3.7.1 | WUI_RS18490 | -
5-deoxy-glucuronate isomerase (EC 5.3.1.-) | 5-Deoxy glucuronic acid ⇌ 2-deoxy-5-keto-D-gluconic acid | cytosol | 5.3.1.30 | WUI_RS18485 | -
2-Deoxy-5-Keto-D-gluconate kinase | ATP + 2-deoxy-5-keto-D-gluconic acid → ADP + 6-phosphonato-5-dehydro-2-deoxy-D-gluconate(3-) + H+ | cytosol | 2.7.1.92 | WUI_RS18495 and WUI_RS18485 | -
D-2,3-Dikety 4-deoxy-epi-inisitol dehydratase | D-2,3-Diketo 4-deoxy-epi-inositol + H2O → 5-Deoxy glucuronic acid + H+ | cytosol | 3.7.1.22 | WUI_RS18490 | -
Myo-Inositol 3-Phosphatase | H2O + 1D-myo-inositol 3-phosphate(2-) → myo-inositol + phosphate | cytosol | 3.1.3.25 | WUI_RS19055 | -
Myo-Inositol 4-Phosphatase | H2O + 1D-myo-inositol 4-phosphate(2-) → myo-inositol + phosphate | cytosol | 3.1.3.25 | WUI_RS19055 | -

Genes: WUI_RS18465, WUI_RS18485, WUI_RS18495, WUI_RS18490, WUI_RS18470, WUI_RS19055

Subsystem: Inositol phosphate metabolism